Path2Models BMID000000142651: Isoquinoline alkaloid biosynthesis
Organism: Morganella morganii subsp. morganii KT
2 reactions and 3 genes.
The model assigns no subsystems; reactions are grouped by the KEGG pathway of their KEGG reaction, so a group may be only a fragment of its pathway. Arrows are two-way because the pipeline did not curate directions.

1. L-tyrosine:2-oxoglutarate aminotransferase, EC 2.6.1.1, 2.6.1.5, 2.6.1.57, 2.6.1.9
   2-oxoglutarate + L-tyrosine zwitterion <-> 3-(4-hydroxyphenyl)pyruvate + L-glutamate  (intracellular)
   Genes: MU9_1487 or MU9_2713 or MU9_740

2. L-Tyrosine:oxygen oxidoreductase (deaminating), EC 1.4.3.2
   H(+) + H2O + dioxygen + L-tyrosine zwitterion <-> H(+) + NH4(+) + 3-(4-hydroxyphenyl)pyruvate + hydrogen peroxide  (intracellular)
   Genes: MU9_1487 or MU9_2713 or MU9_740

Genes: MU9_1487, MU9_2713, MU9_740